filtered-Reactions.tbl (DriesClose/Validation-PaRMMoSaHN): NAD biosynthesis from 2-amino-3-carboxymuconate semialdehyde
Organism: an organism or community that the file does not name
5 reactions and 5 genes.

1. ATP:nicotinamide-nucleotide adenylyltransferase, EC 2.7.7.18
   ATP + Nicotinamide ribonucleotide <=> PPi + NAD  (cytosol)
   Genes: BCPNCO_06625

2. Nicotinate-nucleotide:pyrophosphate phosphoribosyltransferase (carboxylating), EC 2.4.2.19
   H+ + PRPP + Quinolinate => PPi + CO2 + Nicotinate ribonucleotide  (cytosol)
   Genes: BCPNCO_05405 or BCPNCO_05410

3. ATP:nicotinamide-nucleotide adenylyltransferase, EC 2.7.7.18
   ATP + Nicotinate ribonucleotide <=> PPi + Deamido-NAD  (cytosol)
   Genes: BCPNCO_06625

4. deamido-NAD+:ammonia ligase (AMP-forming), EC 6.3.5.1
   NH3 + ATP + Deamido-NAD => PPi + 2 H+ + NAD + AMP  (cytosol)
   Genes: BCPNCO_05540 or BCPNCO_09205

5. Deamido-NAD+:L-glutamine amido-ligase (AMP-forming), EC 6.3.5.1
   H2O + ATP + L-Glutamine + Deamido-NAD => PPi + 2 H+ + NAD + L-Glutamate + AMP  (cytosol)
   Genes: BCPNCO_05540 or BCPNCO_09205